Gut microbiome atlas model msp_0772: Phosphonate and phosphinate metabolism
Organism: Clostridiales bacterium 1 7 47FAA  & VE202-28 (metagenomic species pangenome msp_0772)
5 reactions.
The model file names no subsystems; reactions are grouped by the subsystem or pathway that their identifiers have in BiGG, VMH, KEGG or MetaCyc, so a group may be only a fragment of its pathway.

- Phosphoenolpyruvate -> H+ + 3-Phosphonopyruvate in the cytosol. Phosphoenolpyruvate 2,3-phosphonomutase (EC 5.4.2.9), no gene assigned.
- CTP + H+ + 2-Trimethylaminoethylphosphonate <-> PPi + CMP-2-trimethylaminoethylphosphonate in the cytosol. CTP:choline-phosphate cytidylyltransferase (EC 2.7.7.15), no gene assigned.
- Pyruvate + Ciliatine <-> L-Alanine + Phosphonoacetaldehyde in the cytosol. (2-Aminoethyl)phosphonate:pyruvate aminotransferase (EC 2.6.1.37), no gene assigned.
- H2O + Phosphonoacetaldehyde -> Phosphate + Acetaldehyde in the cytosol. 2-Phosphonoacetaldehyde phosphonohydrolase (EC 3.11.1.1), no gene assigned.
- Acetyl-CoA + Demethylphosphinothricin <-> CoA + N-Adpt in the cytosol. acetyl-CoA:demethylphosphinothricin N-acetyltransferase (EC 2.3.1.-, 2.3.1.183), no gene assigned.